MEint6647_SEED_model (celawson87/reverseEcology): Valine, leucine and isoleucine degradation
Organism: an organism or community that the file does not name
7 reactions and 5 genes.
The model file names no subsystems; reactions are grouped by the subsystem or pathway that their identifiers have in BiGG, VMH, KEGG or MetaCyc, so a group may be only a fragment of its pathway.

reaction | equation | compartment | EC | gene rule | PMID
rxn02933_c0: (2S,3S)-3-hydroxy-2-methylbutanoyl-CoA:NAD+ oxidoreductase | 2-methyl-3-hydroxy-butyryl-CoA + NAD ⇌ H+ + 2-Methylacetoacetyl-CoA + NADH | cytosol_0 | 1.1.1.35 | unknown gene and kb|g.261708.CDS.121 | -
rxn00676_c0: Propanoyl-CoA:acetyl-CoA C-acyltransferase | Propionyl-CoA + Acetyl-CoA ⇌ 2-Methylacetoacetyl-CoA + CoA | cytosol_0 | 2.3.1.16 | kb|g.261708.CDS.116 | -
rxn00806_c0: L-Leucine:2-oxoglutarate aminotransferase | 2-Oxoglutarate + L-Leucine ⇌ 4MOP + L-Glutamate | cytosol_0 | 2.6.1.6 | kb|g.261708.CDS.735 | -
rxn01575_c0: L-Isoleucine:2-oxoglutarate aminotransferase | 2-Oxoglutarate + L-Isoleucine ⇌ 3MOP + L-Glutamate | cytosol_0 | 2.6.1.42 | kb|g.261708.CDS.735 | -
rxn00903_c0: L-Valine:2-oxoglutarate aminotransferase | 2-Oxoglutarate + L-Valine ⇌ 3-Methyl-2-oxobutanoate + L-Glutamate | cytosol_0 | 2.6.1.6 | kb|g.261708.CDS.735 | -
rxn00602_c0: 2 Methyl 3 oxopropanoyl CoA CoA carbonylmutase | L-methylmalonyl-CoA ⇌ Succinyl-CoA | cytosol_0 | 5.4.99.2 | kb|g.261708.CDS.461 | -
rxn02925_c0: L-Alanine:3-oxopropanoate aminotransferase | 3-Oxo-2-methylpropanoate + L-Alanine ⇌ L-3-Amino-isobutyrate + Pyruvate | cytosol_0 | 2.6.1.18 | kb|g.261708.CDS.312 | -